M14_S347.asm1 (Gibbons-Lab/2023_cdiff_venturelli): Lipid Metabolism
Organism: an organism or community that the file does not name
5 reactions and 2 genes.
The model file names no subsystems; reactions are grouped by the subsystem or pathway that their identifiers have in BiGG, VMH, KEGG or MetaCyc, so a group may be only a fragment of its pathway.

reaction | equation | compartment | EC | gene rule | PMID
Glycerophosphodiester phosphodiesterase (Glycerophosphocholine) | Sn-Glycero-3-phosphocholine + H2O => Choline + Glycerol 3-phosphate + H+ | extracellular space | - | M14_S347_k141_108_166 | -
Glycerophosphodiester phosphodiesterase (Glycerophosphoethanolamine) | Glycerophosphoglycerol + H2O => Glycerol 3-phosphate + Glycerol + H+ | extracellular space | - | M14_S347_k141_108_166 | -
Glycerophosphodiester phosphodiesterase (Glycerophosphoserine) | Glycerophosphoserine + H2O => Glycerol 3-phosphate + H+ + L-Serine | extracellular space | - | M14_S347_k141_108_166 | -
Glycerophosphodiester phosphodiesterase (Glycerophosphoglycerol) | Glycerophosphoglycerol [extracellular space] + H2O [cytosol] => Glycerol 3-phosphate [cytosol] + Glycerol [cytosol] + H+ [cytosol] | several | - | M14_S347_k141_108_166 | -
NAD diphosphatase, peroxisomal | H2O + NAD+ <=> AMP + NMN + 2 H+ | cytosol | - | M14_S347_k141_215_229 | -